AGORA2 Salmonella enterica subsp enterica serovar Enteritidis str CDC 2010K 1445: Histidine metabolism
Organism: Salmonella enterica subsp enterica serovar Enteritidis str CDC 2010K 1445
17 reactions and 15 genes.

1. ATP phosphoribosyltransferase (ATPPRT), EC 2.4.2.17
   ATP + 5-Phospho-alpha-D-ribose 1-diphosphate -> Diphosphate + 1-(5-Phosphoribosyl)-ATP  (cytosol)
   Genes: 886717.3.1067_1.peg

2. phosphoribosyl-ATP pyrophosphatase (PRATPP), EC 3.6.1.31
   H2O + 1-(5-Phosphoribosyl)-ATP -> H+ + Diphosphate + 1-(5-Phosphoribosyl)-AMP  (cytosol)
   Genes: 886717.3.1074_5_4.peg

3. phosphoribosyl-AMP cyclohydrolase (PRAMPC), EC 3.5.4.19
   H2O + 1-(5-Phosphoribosyl)-AMP -> 1-(5-Phosphoribosyl)-5-[(5-phosphoribosylamino)methylideneamino]imidazole-4-carboxamide  (cytosol)
   Genes: 886717.3.1074_5_4.peg

4. 1-(5-phosphoribosyl)-5-[(5-phosphoribosylamino)methylideneamino)imidazole-4-carboxamide isomerase (PRMICI), EC 5.3.1.16
   1-(5-Phosphoribosyl)-5-[(5-phosphoribosylamino)methylideneamino]imidazole-4-carboxamide <-> 5-[(5-phospho-1-deoxyribulos-1-ylamino)methylideneamino]-1-(5-phosphoribosyl)imidazole-4-carboxamide  (cytosol)
   Genes: 886717.3.1072_6.peg

5. Imidazole-glycerol-3-phosphate synthase (IG3PS), EC 2.4.2.-
   L-glutamine + 5-[(5-phospho-1-deoxyribulos-1-ylamino)methylideneamino]-1-(5-phosphoribosyl)imidazole-4-carboxamide -> 5-Amino-1-(5-Phospho-D-ribosyl)imidazole-4-carboxamide + D-erythro-1-(Imidazol-4-yl)glycerol 3-phosphate + L-glutamate + H+  (cytosol)
   Genes: 886717.3.1071_7.peg

6. imidazoleglycerol-phosphate dehydratase (IGPDH), EC 4.2.1.19
   D-erythro-1-(Imidazol-4-yl)glycerol 3-phosphate -> H2O + 3-(Imidazol-4-yl)-2-oxopropyl phosphate  (cytosol)
   Genes: 886717.3.1070_11_8.peg

7. Histidinol-phosphate aminotransferase (EC 2.6.1.9) (HSTPTr)
   2-Oxoglutarate + L-Histidinol phosphate <-> L-glutamate + 3-(Imidazol-4-yl)-2-oxopropyl phosphate  (cytosol)
   Genes: 886717.3.1069_9.peg

8. histidinol-phosphatase (HISTP), EC 3.1.3.15
   H2O + L-Histidinol phosphate -> L-Histidinol + phosphate  (cytosol)
   Genes: 886717.3.1070_11_8.peg

9. histidinol dehydrogenase (HISTD), EC 1.1.1.23
   H2O + L-Histidinol + 2 NAD+ -> 3 H+ + L-histidine + 2 NADH  (cytosol)
   Genes: 886717.3.1068_15.peg

10. Histidase (HISD), EC 4.3.1.3
   L-histidine -> Ammonium + Urocanate  (cytosol)
   Genes: SEEE1445_RS31430

11. Urocanase (URCN), EC 4.2.1.49
   H2O + Urocanate -> 4-Imidazolone-5-propanoate  (cytosol)
   Genes: SEEE1445_RS31425

12. Imidazolonepropionase (IZPN), EC 3.5.2.7
   4-Imidazolone-5-propanoate + H2O -> N-Formimidoyl-L-glutamate + H+  (cytosol)
   Genes: SEEE1445_RS31410

13. formimidoylglutamase (FGLU), EC 3.5.3.8
   N-Formimidoyl-L-glutamate + H2O + H+ -> Formamide + L-glutamate  (cytosol)
   Genes: SEEE1445_RS31415

14. L-histidinol:NAD+ oxidoreductase (HISTDOX)
   L-Histidinol + NAD+ <-> H+ + L-Histidinal + NADH  (cytosol)
   Genes: SEEE1445_RS28960

15. L-histidinal:NAD+ oxidoreductase (HISTLOX)
   H2O + L-Histidinal + NAD+ -> 2 H+ + L-histidine + NADH  (cytosol)
   Genes: SEEE1445_RS28960

16. Imidazole Acetaldeyde Dehydrogenase (IMACTD), EC 1.2.1.3
   H2O + imidazole-4-acetaldehyde + NAD+ -> 2 H+ + imidazol-4-ylacetate + NADH  (cytosol)
   Genes: SEEE1445_RS29785

17. iad[c] amidohydrolase (INHINDH), EC 3.5.1.4
   H2O + Indole-3-acetamide -> indole-3-acetate + Ammonium  (cytosol)
   Genes: SEEE1445_RS45500 or SEEE1445_RS43960

Genes: 886717.3.1067_1.peg, SEEE1445_RS31415, SEEE1445_RS31430, 886717.3.1068_15.peg, SEEE1445_RS28960, 886717.3.1070_11_8.peg, 886717.3.1069_9.peg, 886717.3.1071_7.peg, SEEE1445_RS29785, SEEE1445_RS45500, SEEE1445_RS43960, SEEE1445_RS31410, 886717.3.1074_5_4.peg, 886717.3.1072_6.peg, SEEE1445_RS31425